One subsystem of SRR9206178.asm1 (Gibbons-Lab/2021_microbiome_course_data), a genome-scale metabolic model of an organism or community that the file does not name: 6 reactions and 5 genes.
The model file names no subsystems; reactions are grouped by the subsystem or pathway that their identifiers have in BiGG, VMH, KEGG or MetaCyc, so a group may be only a fragment of its pathway.

1. Arabinose reductase, EC 1.1.1.2, 1.1.1.21
   L-Arabinose + H+ + NADPH ⇌ L Arabinitol + NADP+  (cytosol)
   Genes: k141_17_630
   MetaNetX MNXR95911

2. Glyoxalate carboligase, EC 4.1.1.47
   2 Glyoxylate + H+ → 2 Hydroxy 3 oxopropanoate + CO2  (cytosol)
   Genes: k141_33_42
   Rhea 10136, 10137; KEGG R00013; MetaNetX MNXR100303

3. 2 hydroxy 3 oxopropionate reductase  NAD, EC 1.1.1.60
   (R)-Glycerate + NAD+ ⇌ 2 Hydroxy 3 oxopropanoate + H+ + NADH  (cytosol)
   Rhea 18845, 18846; KEGG R01745; MetaNetX MNXR100682

4. Inositol catabolic reactions  lumped
   2-Inosose + ATP → ADP + Dihydroxyacetone phosphate + 2 H+ + Malonate semialdehyde  (cytosol)
   Genes: k141_30_375 and k141_6_41
   MetaNetX MNXR100843

5. B phosphoglucomutase, EC 5.4.2.6
   Beta D glucose 6 phosphate ⇌ Beta D Glucose 1 phosphate  (cytosol)
   Rhea 20113, 20114; KEGG R02728; MetaNetX MNXR102549

6. Succinate dehydrogenase
   FADH2 [cytosol] + 2 H+ [extracellular space] + Menaquinone 7 [cytosol] → FAD [cytosol] + 2 H+ [cytosol] + Menaquinol 7 [cytosol]
   Genes: k141_4_110
   MetaNetX MNXR104631

Subsystem: Carbohydrates and related molecules